Pathway: Methane metabolism - Cardinium endosymbiont of Oedothorax gibbosus
KEGG pathway ceng00680
Organism: Cardinium endosymbiont of Oedothorax gibbosus (Prokaryotes > Bacteria > Bacteroidota > Cardinium)
Projected from a reference pathway through KEGG orthologs, so not all of it need apply to this organism.
Only part of this genome's gene assignments is listed here.
Class: Metabolism > Energy metabolism

## Reactions
  Glycine => L-Serine. 5,10-Methylenetetrahydrofolate + Glycine + H2O <=> Tetrahydrofolate + L-Serine (R00945, EC 2.1.2.1). Catalysed by glycine hydroxymethyltransferase: glyA (CAOE_0694).
  Acetate <=> Acetyl-CoA. ATP + Acetate + CoA <=> AMP + Diphosphate + Acetyl-CoA (R00235, EC 6.2.1.1). Catalysed by acetyl-CoA synthetase: acs (CAOE_0502).
  L-Serine => 5,10-Methylenetetrahydromethanopterin. L-Serine + 5,6,7,8-Tetrahydromethanopterin <=> 5,10-Methylenetetrahydromethanopterin + Glycine + H2O (R09099, EC 2.1.2.1). Catalysed by glycine hydroxymethyltransferase: glyA.
